One subsystem of O_786 (SysBioChalmers/EnzymeConstrained_humanModels), a genome-scale metabolic model of Homo sapiens: 11 reactions and 7 genes.

1. HMR_4064, EC 3.1.3.74
   H2O + pyridoxal-phosphate => Pi + pyridoxal  (cytosol)
   Genes: SH3BP1 or PHOSPHO2 or ENSG00000213160 or PDXP
   Evidence: PMID 1322411, 14522954

2. HMR_4065, EC 2.7.1.35
   ATP + pyridoxal => ADP + H+ + pyridoxal-phosphate  (cytosol)
   Genes: PDXK
   Evidence: PMID 6088736

3. HMR_4071, EC 1.1.3.12, 1.4.3.5
   H2O2 + pyridoxal <=> O2 + pyridoxine  (cytosol)
   Genes: PNPO
   Evidence: PMID 6088736, 9601034

4. HMR_4066, EC 2.7.1.35
   ATP + pyridoxine => ADP + H+ + pyridoxine-phosphate  (cytosol)
   Genes: PDXK
   Evidence: PMID 6088736

5. HMR_4067, EC 1.4.3.5
   O2 + pyridoxine-phosphate => H2O2 + pyridoxal-phosphate  (cytosol)
   Genes: PNPO
   Evidence: PMID 6088736, 9601034

6. HMR_8725, EC 3.1.3.74
   H2O + pyridoxine-phosphate => Pi + pyridoxine  (cytosol)
   Genes: PHOSPHO2 or PDXP

7. HMR_8102, EC 1.2.3.1
   H2O + O2 + pyridoxal => 4-pyridoxate + H2O2  (cytosol)
   Genes: AOX1

8. HMR_4068, EC 2.7.1.35
   ATP + pyridoxamine => ADP + H+ + pyridoxamine-phosphate  (cytosol)
   Genes: PDXK
   Evidence: PMID 6088736

9. HMR_4069, EC 1.4.3.5
   H2O + O2 + pyridoxamine-phosphate => H+ + H2O2 + NH3 + pyridoxal-phosphate  (cytosol)
   Genes: PNPO
   Evidence: PMID 6088736, 9601034

10. HMR_8724, EC 3.1.3.74
   H2O + pyridoxamine-phosphate => Pi + pyridoxamine  (cytosol)
   Genes: PHOSPHO2 or PDXP

11. HMR_4070, EC 1.4.3.5
   H2O + O2 + pyridoxamine => H+ + H2O2 + NH3 + pyridoxal  (cytosol)
   Genes: PNPO
   Evidence: PMID 6088736, 9601034

Subsystem: Vitamin B6 metabolism